One subsystem of AGORA2 Acinetobacter lwoffii NIPH 478, a genome-scale metabolic model of Acinetobacter lwoffii NIPH 478, version 2.01: 30 reactions and 19 genes.

reaction | equation | compartment | EC | gene rule | PMID
3-deoxy-D-manno-octulosonic-acid 8-phosphate synthease, reversible | D-Arabinose 5-phosphate + Water + Phosphoenolpyruvate <=> 3-Deoxy-D-manno-octulosonate 8-phosphate + hydrogenphosphate | cytosol | 2.5.1.55 | F923_RS04450 | -
3-deoxy-manno-octulosonate-8-phosphatase | Water + 3-Deoxy-D-manno-octulosonate 8-phosphate => 3-Deoxy-D-manno-2-octulosonate + hydrogenphosphate | cytosol | 3.1.3.45 | F923_RS06830 or PYW33_RS08960 [WP_004279958.1] | -
3-deoxy-manno-octulosonate cytidylyltransferase | CTP + 3-Deoxy-D-manno-2-octulosonate => CMP-3-deoxy-D-manno-octulosonate + Diphosphate | cytosol | 2.7.7.38 | (WP_005106564.1 or F923_RS03825) or F923_RS06615 | -
3-deoxy-D-manno-octulosonic acid transferase | CMP-3-deoxy-D-manno-octulosonate + KDO-lipid IV(A) <=> CMP + proton + KDO(2)-lipid IV(A) | cytosol | 2.4.99.13 | - | -
Endotoxin Synthesis (lauroyl transferase) | Dodecanoyl-ACP (n-C12:0ACP) + KDO(2)-lipid IV(A) => acyl carrier protein + KDO(2)-lipid IV(A) with laurate | cytosol | 2.3.1.- | F923_RS10230 or F923_RS10820 or F923_RS02720 | -
Endotoxin Synthesis (myristoyl transferase) | KDO(2)-lipid IV(A) with laurate + Myristoyl-ACP (n-C14:0ACP) => acyl carrier protein + KDO(2)-lipid (A) | cytosol | 2.3.1.- | - | -
heptosyltransferase I (LPS core synthesis) | ADP-L-glycero-D-manno-heptose + KDO(2)-lipid (A) => ADP + proton + heptosyl-kdo2-lipidA | cytosol | 2.4.1.- | - | -
heptosyltransferase II (LPS core synthesis) | ADP-L-glycero-D-manno-heptose + heptosyl-kdo2-lipidA => ADP + proton + heptosyl-heptosyl-kdo2-lipidA | cytosol | 2.4.1.- | - | -
LPS heptose kinase I (LPS core synthesis) | ATP + heptosyl-heptosyl-kdo2-lipidA => ADP + proton + phospho-heptosyl-heptosyl-kdo2-lipidA | cytosol | 2.7.1.166 | - | -
heptosyltransferase III (LPS core synthesis) | ADP-L-glycero-D-manno-heptose + phospho-heptosyl-heptosyl-kdo2-lipidA => ADP + proton + heptosyl-phospho-heptosyl-heptosyl-kdo2-lipidA | cytosol | 2.4.1.- | - | -
LPS heptose kinase II (LPS core synthesis) | ATP + heptosyl-phospho-heptosyl-heptosyl-kdo2-lipidA => ADP + proton + phospho-heptosyl-phospho-heptosyl-heptosyl-kdo2-lipidA | cytosol | 2.7.1.167 | - | -
3-deoxy-D-manno-octulosonic acid transferase III (LPS core biosynthesis) | CMP-3-deoxy-D-manno-octulosonate + phospho-heptosyl-phospho-heptosyl-heptosyl-kdo2-lipidA => CMP + proton + kdo-phospho-heptosyl-phospho-heptosyl-heptosyl-kdo2-lipidA | cytosol | 2.4.99.12 | - | -
rhamnosyltransferase I (LPS core biosynthesis) | dTDP-L-rhamnose + kdo-phospho-heptosyl-phospho-heptosyl-heptosyl-kdo2-lipidA => dTDP + proton + inner core oligosaccharide lipid A (E coli) | cytosol | 2.4.1.- | - | -
glucosyltransferase I (LPS core synthesis) | inner core oligosaccharide lipid A (E coli) + UDPglucose => glucosyl-inner core oligosaccharide lipid A + proton + UDP | cytosol | 2.4.1.- | - | -
galactosyltransferase I (LPS core synthesis) | glucosyl-inner core oligosaccharide lipid A + UDPglucose => galactosyl-glucosyl-inner core oligosaccharide lipid A + proton + UDP | cytosol | 2.4.1.- | - | -
glucosyltransferase II (LPS core synthesis) | galactosyl-glucosyl-inner core oligosaccharide lipid A + UDPglucose => glucosyl-galactosyl-glucosyl-inner core oligosaccharide lipid A + proton + UDP | cytosol | 2.4.1.- | - | -
glucosyltransferase III (LPS core synthesis) | glucosyl-galactosyl-glucosyl-inner core oligosaccharide lipid A + UDPglucose => glucosyl-glucosyl-galactosyl-glucosyl-inner core oligosaccharide lipid A + proton + UDP | cytosol | 2.4.1.- | - | -
heptosyltransferase IV (LPS core synthesis) | ADP-L-glycero-D-manno-heptose + glucosyl-glucosyl-galactosyl-glucosyl-inner core oligosaccharide lipid A => ADP + core oligosaccharide lipid A + proton | cytosol | 2.4.1.56 | - | -
3-deoxy-D-manno-octulosonic acid transferase | CMP-3-deoxy-D-manno-octulosonate + 2,3,23-Tetrakis(beta-hydroxymyristoyl)-D-glucosaminyl-1,6-beta-D-glucosamine 1,4-bisphosphate => CMP + proton + KDO-lipid IV(A) | cytosol | 2.4.99.12 | - | -
sedoheptulose 7-phosphate isomerase (reversible) | Sedoheptulose 7-phosphate <=> D-Glycero-D-manno-heptose 7-phosphate | cytosol | 5.3.1.- | - | -
D-glycero-D-manno-heptose 7-phosphate kinase | ATP + D-Glycero-D-manno-heptose 7-phosphate => ADP + D-Glycero-D-manno-heptose 1,7-bisphosphate + proton | cytosol | 2.7.1.167, 2.7.7.70 | - | -
D-glycero-D-manno-heptose 1,7-bisphosphate phosphatase | D-Glycero-D-manno-heptose 1,7-bisphosphate + Water => D-Glycero-D-manno-heptose 1-phosphate + hydrogenphosphate | cytosol | 3.1.3.82, 3.1.3.83 | WP_005107598.1 | -
D-glycero-D-manno-hepose 1-phosphate adenyltransferase | ATP + D-Glycero-D-manno-heptose 1-phosphate + proton => ADP-D-glycero-D-manno-heptose + Diphosphate | cytosol | 2.7.1.167, 2.7.7.70 | - | -
ADP-D-glycero-D-manno-heptose epimerase | ADP-D-glycero-D-manno-heptose => ADP-L-glycero-D-manno-heptose | cytosol | 5.1.3.20 | - | -
dTDP-4-dehydrorhamnose reductase, reversible | dTDP-4-dehydro-6-deoxy-L-mannose(2-) + proton + Nicotinamide adenine dinucleotide phosphate - reduced <=> dTDP-L-rhamnose + Nicotinamide adenine dinucleotide phosphate | cytosol | 1.1.1.133 | - | -
UDP-3-O-acetylglucosamine deacetylase | Water + UDP-3-O-(3-hydroxytetradecanoyl)-N-acetylglucosamine => Acetate + UDP-3-O-(3-hydroxytetradecanoyl)-D-glucosamine | cytosol | 3.5.1.108 | WP_005108151.1 or F923_RS11965 | -
UDP-3-O-(3-hydroxymyristoyl)glucosamine acyltransferase | (R)-3-Hydroxytetradecanoyl-[acyl-carrier protein] + UDP-3-O-(3-hydroxytetradecanoyl)-D-glucosamine => acyl carrier protein + proton + UDP-2,3-bis(3-hydroxytetradecanoyl)glucosamine | cytosol | 2.3.1.191 | F923_RS06590 | -
Lipid A disaccaride synthase | 2,3-Bis(3-hydroxytetradecanoyl)-beta-D-glucosaminyl 1-phosphate + UDP-2,3-bis(3-hydroxytetradecanoyl)glucosamine => proton + Lipid A Disaccharide + UDP | cytosol | 2.4.1.182 | F923_RS04720 or WP_005106815.1 | -
Tetraacyldisaccharide 4kinase | ATP + Lipid A Disaccharide => ADP + proton + 2,3,23-Tetrakis(beta-hydroxymyristoyl)-D-glucosaminyl-1,6-beta-D-glucosamine 1,4-bisphosphate | cytosol | 2.7.1.130 | WP_005106563.1 or F923_RS03820 | -
UDP-sugar hydrolase | Water + UDP-2,3-bis(3-hydroxytetradecanoyl)glucosamine => 2 proton + 2,3-Bis(3-hydroxytetradecanoyl)-beta-D-glucosaminyl 1-phosphate + UMP | cytosol | 3.6.1.45 | F923_RS06460 or WP_005107172.1 | -

Genes: F923_RS10230, F923_RS10820, F923_RS02720, WP_005107598.1, WP_005106564.1, F923_RS03825, F923_RS06615, F923_RS06830, PYW33_RS08960, F923_RS04450, F923_RS04720, WP_005106815.1, WP_005106563.1, F923_RS03820, F923_RS06590, WP_005108151.1, F923_RS11965, F923_RS06460, WP_005107172.1

Subsystem: Lipopolysaccharide biosynthesis